Glycosylphosphatidylinositol (GPI)-anchor biosynthesis in Homo sapiens
Subsystem of ecModel_batch (SysBioChalmers/EnzymeConstrained_humanModels), a genome-scale metabolic model of Homo sapiens. It holds 76 reactions and 23 genes.

reaction | equation | compartment | EC | gene rule | PMID
arm_HMR_8379: (arm) | PI pool + UDP-N-acetylglucosamine → pmet_HMR_8379 | cytosol | - | PIGQ or PIGH or PIGC or PYURF or PIGA or PIGP | -
HMR_8379No1: (No1) | pmet_HMR_8379 [cytosol] + 0.00029869 prot_Q9BRB3 [extracellular] → N-acetyl-D-glucosaminylphosphatidylinositol [cytosol] + UDP [cytosol] | several | - | PIGQ | -
HMR_8380No1: (No1) | H2O [cytosol] + N-acetyl-D-glucosaminylphosphatidylinositol [cytosol] + 1.6614e-07 prot_Q9Y2B2 [extracellular] → 6-(alpha-D-glucosaminyl)-1-phosphatidyl-1D-myo-inositol [cytosol] + acetate [cytosol] | several | - | PIGL | -
HMR_8381 | 6-(alpha-D-glucosaminyl)-1-phosphatidyl-1D-myo-inositol + palmitoyl-CoA → CoA + glucosaminyl-acylphosphatidylinositol | cytosol | 2.3.-.- | PIGW | -
HMR_8379No2: (No2) | pmet_HMR_8379 [cytosol] + 0.00029869 prot_Q14442 [extracellular] → N-acetyl-D-glucosaminylphosphatidylinositol [cytosol] + UDP [cytosol] | several | - | PIGH | -
HMR_8379No3: (No3) | pmet_HMR_8379 [cytosol] + 0.00029869 prot_Q92535 [extracellular] → N-acetyl-D-glucosaminylphosphatidylinositol [cytosol] + UDP [cytosol] | several | - | PIGC | -
HMR_8379No4: (No4) | pmet_HMR_8379 [cytosol] + 0.00029869 prot_Q96I23 [extracellular] → N-acetyl-D-glucosaminylphosphatidylinositol [cytosol] + UDP [cytosol] | several | - | PYURF | -
HMR_8379No5: (No5) | pmet_HMR_8379 [cytosol] + 0.00029869 prot_P37287 [extracellular] → N-acetyl-D-glucosaminylphosphatidylinositol [cytosol] + UDP [cytosol] | several | - | PIGA | -
HMR_8379No6: (No6) | pmet_HMR_8379 [cytosol] + 0.00029869 prot_P57054 [extracellular] → N-acetyl-D-glucosaminylphosphatidylinositol [cytosol] + UDP [cytosol] | several | - | PIGP | -
arm_HMR_7185: (arm) | PI pool + UDP-N-acetylglucosamine → pmet_HMR_7185 | endoplasmic reticulum | - | PIGQ or PIGH or PIGC or PYURF or PIGA or PIGP | -
HMR_7185No1: (No1) | 0.00029869 prot_Q9BRB3 [extracellular] + pmet_HMR_7185 [endoplasmic reticulum] → N-acetyl-D-glucosaminylphosphatidylinositol [endoplasmic reticulum] + UDP [endoplasmic reticulum] | several | - | PIGQ | -
HMR_7186No1: (No1) | H2O [endoplasmic reticulum] + N-acetyl-D-glucosaminylphosphatidylinositol [endoplasmic reticulum] + 1.6614e-07 prot_Q9Y2B2 [extracellular] → 6-(alpha-D-glucosaminyl)-1-phosphatidyl-1D-myo-inositol [endoplasmic reticulum] + acetate [endoplasmic reticulum] | several | - | PIGL | -
HMR_7187 | 6-(alpha-D-glucosaminyl)-1-phosphatidyl-1D-myo-inositol + palmitoyl-CoA → CoA + glucosaminyl-acylphosphatidylinositol | endoplasmic reticulum | 2.3.-.- | PIGW | -
arm_HMR_8383: (arm) | dolichyl-phosphate-D-mannose + glucosaminyl-acylphosphatidylinositol → pmet_HMR_8383 | endoplasmic reticulum | - | PIGM or PIGX | -
HMR_8383No1: (No1) | 5.0875e-08 prot_Q9H3S5 [extracellular] + pmet_HMR_8383 [endoplasmic reticulum] → dolichyl-phosphate [endoplasmic reticulum] + mgacpail heparan sulfate [endoplasmic reticulum] | several | - | PIGM | -
HMR_8384No1: (No1) | dolichyl-phosphate-D-mannose [endoplasmic reticulum] + mgacpail heparan sulfate [endoplasmic reticulum] + 5.0875e-08 prot_Q9NUD9 [extracellular] → dolichyl-phosphate [endoplasmic reticulum] + m2gacpail heparan sulfate [endoplasmic reticulum] | several | - | PIGV | -
HMR_8385No1: (No1) | dolichyl-phosphate-D-mannose [endoplasmic reticulum] + m2gacpail heparan sulfate [endoplasmic reticulum] + 5.0875e-08 prot_Q92521 [extracellular] → dolichyl-phosphate [endoplasmic reticulum] + m3gacpail heparan sulfate [endoplasmic reticulum] | several | - | PIGB | -
arm_HMR_8393: (arm) | m3gacpail heparan sulfate + PE-LD pool → pmet_HMR_8393 | endoplasmic reticulum | - | PIGF or PIGO or PIGG | -
HMR_8393No1: (No1) | pmet_HMR_8393 [endoplasmic reticulum] + 2.8935e-08 prot_Q07326 [extracellular] → 1,2-diacylglycerol-LD-PE pool [endoplasmic reticulum] + em3gacpail heparan sulfate [endoplasmic reticulum] | several | - | PIGF | -
arm_HMR_8395: (arm) | em3gacpail heparan sulfate + PE-LD pool → pmet_HMR_8395 | endoplasmic reticulum | - | PIGF or PIGG | -
HMR_8395No1: (No1) | 2.8935e-08 prot_Q07326 [extracellular] + pmet_HMR_8395 [endoplasmic reticulum] → 1,2-diacylglycerol-LD-PE pool [endoplasmic reticulum] + emem2gacpail heparan sulfate [endoplasmic reticulum] | several | - | PIGF | -
HMR_8399No1: (No1) | emem2gacpail heparan sulfate [endoplasmic reticulum] + PE-LD pool [endoplasmic reticulum] + 2.8935e-08 prot_O95427 [extracellular] → 1,2-diacylglycerol-LD-PE pool [endoplasmic reticulum] + gpi heparan sulfate [endoplasmic reticulum] | several | - | PIGN | -
arm_HMR_8404: (arm) | glycophosphatidylinositol-(GPI)-anchored-protein-precursor + gpi heparan sulfate → pmet_HMR_8404 | endoplasmic reticulum | - | PIGS or PIGU or PIGT or PIGK or GPAA1 | -
HMR_8404No1: (No1) | 7.0146e-10 prot_Q96S52 [extracellular] + pmet_HMR_8404 [endoplasmic reticulum] → gpi [endoplasmic reticulum] + gpi [endoplasmic reticulum] | several | - | PIGS | -
HMR_8405No1: (No1) | gpi [endoplasmic reticulum] + H2O [endoplasmic reticulum] + 2.2011e-08 prot_Q75T13 [extracellular] → dgpi [endoplasmic reticulum] + palmitate [endoplasmic reticulum] | several | - | PGAP1 | -
HMR_8404No2: (No2) | 7.0146e-10 prot_Q9H490 [extracellular] + pmet_HMR_8404 [endoplasmic reticulum] → gpi [endoplasmic reticulum] + gpi [endoplasmic reticulum] | several | - | PIGU | -
HMR_8404No3: (No3) | 7.0146e-10 prot_Q969N2 [extracellular] + pmet_HMR_8404 [endoplasmic reticulum] → gpi [endoplasmic reticulum] + gpi [endoplasmic reticulum] | several | - | PIGT | -
HMR_8404No4: (No4) | 7.0146e-10 prot_Q92643 [extracellular] + pmet_HMR_8404 [endoplasmic reticulum] → gpi [endoplasmic reticulum] + gpi [endoplasmic reticulum] | several | - | PIGK | -
HMR_8404No5: (No5) | 7.0146e-10 prot_O43292 [extracellular] + pmet_HMR_8404 [endoplasmic reticulum] → gpi [endoplasmic reticulum] + gpi [endoplasmic reticulum] | several | - | GPAA1 | -
HMR_8395No2: (No2) | 2.8935e-08 prot_Q5H8A4 [extracellular] + pmet_HMR_8395 [endoplasmic reticulum] → 1,2-diacylglycerol-LD-PE pool [endoplasmic reticulum] + emem2gacpail heparan sulfate [endoplasmic reticulum] | several | - | PIGG | -
HMR_8397No1: (No1) | em3gacpail heparan sulfate [endoplasmic reticulum] + PE-LD pool [endoplasmic reticulum] + 2.8935e-08 prot_O95427 [extracellular] → 1,2-diacylglycerol-LD-PE pool [endoplasmic reticulum] + em2emgacpail heparan sulfate [endoplasmic reticulum] | several | - | PIGN | -
HMR_8390No1: (No1) | dolichyl-phosphate-D-mannose [endoplasmic reticulum] + em2emgacpail heparan sulfate [endoplasmic reticulum] + 5.0875e-08 prot_Q86VD9 [extracellular] → dolichyl-phosphate [endoplasmic reticulum] + mem2emgacpail heparan sulfate [endoplasmic reticulum] | several | - | PIGZ | -
arm_HMR_8407: (arm) | glycophosphatidylinositol-(GPI)-anchored-protein-precursor + mem2emgacpail heparan sulfate → pmet_HMR_8407 | endoplasmic reticulum | - | PIGS or PIGU or PIGT or PIGK or GPAA1 | -
HMR_8407No1: (No1) | 7.0146e-10 prot_Q96S52 [extracellular] + pmet_HMR_8407 [endoplasmic reticulum] → gpi [endoplasmic reticulum] + mem2emgacpail [endoplasmic reticulum] | several | - | PIGS | -
HMR_8407No2: (No2) | 7.0146e-10 prot_Q9H490 [extracellular] + pmet_HMR_8407 [endoplasmic reticulum] → gpi [endoplasmic reticulum] + mem2emgacpail [endoplasmic reticulum] | several | - | PIGU | -
HMR_8407No3: (No3) | 7.0146e-10 prot_Q969N2 [extracellular] + pmet_HMR_8407 [endoplasmic reticulum] → gpi [endoplasmic reticulum] + mem2emgacpail [endoplasmic reticulum] | several | - | PIGT | -
HMR_8407No4: (No4) | 7.0146e-10 prot_Q92643 [extracellular] + pmet_HMR_8407 [endoplasmic reticulum] → gpi [endoplasmic reticulum] + mem2emgacpail [endoplasmic reticulum] | several | - | PIGK | -
HMR_8407No5: (No5) | 7.0146e-10 prot_O43292 [extracellular] + pmet_HMR_8407 [endoplasmic reticulum] → gpi [endoplasmic reticulum] + mem2emgacpail [endoplasmic reticulum] | several | - | GPAA1 | -
arm_HMR_8398: (arm) | em2emgacpail heparan sulfate + PE-LD pool → pmet_HMR_8398 | endoplasmic reticulum | - | PIGF or PIGG | -
HMR_8398No1: (No1) | 2.8935e-08 prot_Q07326 [extracellular] + pmet_HMR_8398 [endoplasmic reticulum] → 1,2-diacylglycerol-LD-PE pool [endoplasmic reticulum] + gpi heparan sulfate [endoplasmic reticulum] | several | - | PIGF | -
HMR_8398No2: (No2) | 2.8935e-08 prot_Q5H8A4 [extracellular] + pmet_HMR_8398 [endoplasmic reticulum] → 1,2-diacylglycerol-LD-PE pool [endoplasmic reticulum] + gpi heparan sulfate [endoplasmic reticulum] | several | - | PIGG | -
arm_HMR_8402: (arm) | em2emgacpail heparan sulfate + glycophosphatidylinositol-(GPI)-anchored-protein-precursor → pmet_HMR_8402 | endoplasmic reticulum | - | PIGS or PIGU or PIGT or PIGK or GPAA1 | -
HMR_8402No1: (No1) | pmet_HMR_8402 [endoplasmic reticulum] + 7.0146e-10 prot_Q96S52 [extracellular] → em2emgacpail [endoplasmic reticulum] + gpi [endoplasmic reticulum] | several | - | PIGS | -
HMR_8403No1: (No1) | em2emgacpail [endoplasmic reticulum] + H2O [endoplasmic reticulum] + 2.2011e-08 prot_Q75T13 [extracellular] → dem2emgacpail [endoplasmic reticulum] + palmitate [endoplasmic reticulum] | several | - | PGAP1 | -
HMR_8402No2: (No2) | pmet_HMR_8402 [endoplasmic reticulum] + 7.0146e-10 prot_Q9H490 [extracellular] → em2emgacpail [endoplasmic reticulum] + gpi [endoplasmic reticulum] | several | - | PIGU | -
HMR_8402No3: (No3) | pmet_HMR_8402 [endoplasmic reticulum] + 7.0146e-10 prot_Q969N2 [extracellular] → em2emgacpail [endoplasmic reticulum] + gpi [endoplasmic reticulum] | several | - | PIGT | -
HMR_8402No4: (No4) | pmet_HMR_8402 [endoplasmic reticulum] + 7.0146e-10 prot_Q92643 [extracellular] → em2emgacpail [endoplasmic reticulum] + gpi [endoplasmic reticulum] | several | - | PIGK | -
HMR_8402No5: (No5) | pmet_HMR_8402 [endoplasmic reticulum] + 7.0146e-10 prot_O43292 [extracellular] → em2emgacpail [endoplasmic reticulum] + gpi [endoplasmic reticulum] | several | - | GPAA1 | -
HMR_8393No2: (No2) | pmet_HMR_8393 [endoplasmic reticulum] + 2.8935e-08 prot_Q8TEQ8 [extracellular] → 1,2-diacylglycerol-LD-PE pool [endoplasmic reticulum] + em3gacpail heparan sulfate [endoplasmic reticulum] | several | - | PIGO | -
HMR_8393No3: (No3) | pmet_HMR_8393 [endoplasmic reticulum] + 2.8935e-08 prot_Q5H8A4 [extracellular] → 1,2-diacylglycerol-LD-PE pool [endoplasmic reticulum] + em3gacpail heparan sulfate [endoplasmic reticulum] | several | - | PIGG | -
HMR_8394No1: (No1) | m3gacpail heparan sulfate [endoplasmic reticulum] + PE-LD pool [endoplasmic reticulum] + 2.8935e-08 prot_O95427 [extracellular] → 1,2-diacylglycerol-LD-PE pool [endoplasmic reticulum] + m2emgacpail heparan sulfate [endoplasmic reticulum] | several | - | PIGN | -
HMR_8389No1: (No1) | dolichyl-phosphate-D-mannose [endoplasmic reticulum] + m2emgacpail heparan sulfate [endoplasmic reticulum] + 5.0875e-08 prot_Q86VD9 [extracellular] → dolichyl-phosphate [endoplasmic reticulum] + m3emgacpail heparan sulfate [endoplasmic reticulum] | several | - | PIGZ | -
arm_HMR_8401: (arm) | m3emgacpail heparan sulfate + PE-LD pool → pmet_HMR_8401 | endoplasmic reticulum | - | PIGF or PIGO or PIGG | -
HMR_8401No1: (No1) | 2.8935e-08 prot_Q07326 [extracellular] + pmet_HMR_8401 [endoplasmic reticulum] → 1,2-diacylglycerol-LD-PE pool [endoplasmic reticulum] + mem2emgacpail heparan sulfate [endoplasmic reticulum] | several | - | PIGF | -
HMR_8401No2: (No2) | 2.8935e-08 prot_Q8TEQ8 [extracellular] + pmet_HMR_8401 [endoplasmic reticulum] → 1,2-diacylglycerol-LD-PE pool [endoplasmic reticulum] + mem2emgacpail heparan sulfate [endoplasmic reticulum] | several | - | PIGO | -
HMR_8401No3: (No3) | 2.8935e-08 prot_Q5H8A4 [extracellular] + pmet_HMR_8401 [endoplasmic reticulum] → 1,2-diacylglycerol-LD-PE pool [endoplasmic reticulum] + mem2emgacpail heparan sulfate [endoplasmic reticulum] | several | - | PIGG | -
arm_HMR_8396: (arm) | m2emgacpail heparan sulfate + PE-LD pool → pmet_HMR_8396 | endoplasmic reticulum | - | PIGF or PIGO or PIGG | -
HMR_8396No1: (No1) | 2.8935e-08 prot_Q07326 [extracellular] + pmet_HMR_8396 [endoplasmic reticulum] → 1,2-diacylglycerol-LD-PE pool [endoplasmic reticulum] + em2emgacpail heparan sulfate [endoplasmic reticulum] | several | - | PIGF | -
HMR_8396No2: (No2) | 2.8935e-08 prot_Q8TEQ8 [extracellular] + pmet_HMR_8396 [endoplasmic reticulum] → 1,2-diacylglycerol-LD-PE pool [endoplasmic reticulum] + em2emgacpail heparan sulfate [endoplasmic reticulum] | several | - | PIGO | -
HMR_8396No3: (No3) | 2.8935e-08 prot_Q5H8A4 [extracellular] + pmet_HMR_8396 [endoplasmic reticulum] → 1,2-diacylglycerol-LD-PE pool [endoplasmic reticulum] + em2emgacpail heparan sulfate [endoplasmic reticulum] | several | - | PIGG | -
arm_HMR_8406: (arm) | glycophosphatidylinositol-(GPI)-anchored-protein-precursor + m3gacpail heparan sulfate → pmet_HMR_8406 | endoplasmic reticulum | - | PIGS or PIGU or PIGT or PIGK or GPAA1 | -
HMR_8406No1: (No1) | 7.0146e-10 prot_Q96S52 [extracellular] + pmet_HMR_8406 [endoplasmic reticulum] → gpi [endoplasmic reticulum] + m3gacpail [endoplasmic reticulum] | several | - | PIGS | -
HMR_8406No2: (No2) | 7.0146e-10 prot_Q9H490 [extracellular] + pmet_HMR_8406 [endoplasmic reticulum] → gpi [endoplasmic reticulum] + m3gacpail [endoplasmic reticulum] | several | - | PIGU | -
HMR_8406No3: (No3) | 7.0146e-10 prot_Q969N2 [extracellular] + pmet_HMR_8406 [endoplasmic reticulum] → gpi [endoplasmic reticulum] + m3gacpail [endoplasmic reticulum] | several | - | PIGT | -
HMR_8406No4: (No4) | 7.0146e-10 prot_Q92643 [extracellular] + pmet_HMR_8406 [endoplasmic reticulum] → gpi [endoplasmic reticulum] + m3gacpail [endoplasmic reticulum] | several | - | PIGK | -
HMR_8406No5: (No5) | 7.0146e-10 prot_O43292 [extracellular] + pmet_HMR_8406 [endoplasmic reticulum] → gpi [endoplasmic reticulum] + m3gacpail [endoplasmic reticulum] | several | - | GPAA1 | -
HMR_8392No1: (No1) | m2gacpail heparan sulfate [endoplasmic reticulum] + PE-LD pool [endoplasmic reticulum] + 2.8935e-08 prot_O95427 [extracellular] → 1,2-diacylglycerol-LD-PE pool [endoplasmic reticulum] + memgacpail heparan sulfate [endoplasmic reticulum] | several | - | PIGN | -
HMR_8388No1: (No1) | dolichyl-phosphate-D-mannose [endoplasmic reticulum] + memgacpail heparan sulfate [endoplasmic reticulum] + 5.0875e-08 prot_Q92521 [extracellular] → dolichyl-phosphate [endoplasmic reticulum] + m2emgacpail heparan sulfate [endoplasmic reticulum] | several | - | PIGB | -
HMR_8391No1: (No1) | mgacpail heparan sulfate [endoplasmic reticulum] + PE-LD pool [endoplasmic reticulum] + 2.8935e-08 prot_O95427 [extracellular] → 1,2-diacylglycerol-LD-PE pool [endoplasmic reticulum] + emgacpail heparan sulfate [endoplasmic reticulum] | several | - | PIGN | -
HMR_8387No1: (No1) | dolichyl-phosphate-D-mannose [endoplasmic reticulum] + emgacpail heparan sulfate [endoplasmic reticulum] + 5.0875e-08 prot_Q9NUD9 [extracellular] → dolichyl-phosphate [endoplasmic reticulum] + memgacpail heparan sulfate [endoplasmic reticulum] | several | - | PIGV | -
HMR_8383No2: (No2) | pmet_HMR_8383 [endoplasmic reticulum] + 5.0875e-08 prot_Q8TBF5 [extracellular] → dolichyl-phosphate [endoplasmic reticulum] + mgacpail heparan sulfate [endoplasmic reticulum] | several | - | PIGX | -
HMR_7185No2: (No2) | 0.00029869 prot_Q14442 [extracellular] + pmet_HMR_7185 [endoplasmic reticulum] → N-acetyl-D-glucosaminylphosphatidylinositol [endoplasmic reticulum] + UDP [endoplasmic reticulum] | several | - | PIGH | -
HMR_7185No3: (No3) | 0.00029869 prot_Q92535 [extracellular] + pmet_HMR_7185 [endoplasmic reticulum] → N-acetyl-D-glucosaminylphosphatidylinositol [endoplasmic reticulum] + UDP [endoplasmic reticulum] | several | - | PIGC | -
HMR_7185No4: (No4) | 0.00029869 prot_Q96I23 [extracellular] + pmet_HMR_7185 [endoplasmic reticulum] → N-acetyl-D-glucosaminylphosphatidylinositol [endoplasmic reticulum] + UDP [endoplasmic reticulum] | several | - | PYURF | -
HMR_7185No5: (No5) | 0.00029869 prot_P37287 [extracellular] + pmet_HMR_7185 [endoplasmic reticulum] → N-acetyl-D-glucosaminylphosphatidylinositol [endoplasmic reticulum] + UDP [endoplasmic reticulum] | several | - | PIGA | -
HMR_7185No6: (No6) | 0.00029869 prot_P57054 [extracellular] + pmet_HMR_7185 [endoplasmic reticulum] → N-acetyl-D-glucosaminylphosphatidylinositol [endoplasmic reticulum] + UDP [endoplasmic reticulum] | several | - | PIGP | -